L-leucine degradation IV (Stickland reaction) in an organism or community that the file does not name
Subsystem of filtered-Reactions.tbl (DriesClose/Validation-PaRMMoSaHN), a genome-scale metabolic model of an organism or community that the file does not name. It holds 3 reactions and 1 gene.

- 2-Oxoglutarate + L-Leucine ⇌ L-Glutamate + 4MOP in the cytosol. L-Leucine:2-oxoglutarate aminotransferase (EC 2.6.1.42), encoded by BPNJPA_04765.
- 2-Oxoglutarate + L-Valine ⇌ L-Glutamate + 3-Methyl-2-oxobutanoate in the cytosol. L-Valine:2-oxoglutarate aminotransferase (EC 2.6.1.42), encoded by BPNJPA_04765.
- 2-Oxoglutarate + L-Isoleucine ⇌ L-Glutamate + 3MOP in the cytosol. L-Isoleucine:2-oxoglutarate aminotransferase (EC 2.6.1.42), encoded by BPNJPA_04765.